# Fatty acid metabolism - Pseudobdellovibrio exovorus
KEGG pathway bex01212
Organism: Pseudobdellovibrio exovorus (Prokaryotes > Bacteria > Bdellovibrionota > Pseudobdellovibrio)
Projected from a reference pathway through KEGG orthologs, so not all of it need apply to this organism.
Only part of this genome's gene assignments is listed here.
Class: Pathway map

beta-Oxidation (module M00087, complete in this genome):
1) Palmitoyl-CoA => trans-Hexadec-2-enoyl-CoA. Palmitoyl-CoA + FAD <=> trans-Hexadec-2-enoyl-CoA + FADH2 (R01279, EC 1.3.99.-). Catalysed by acyl-CoA dehydrogenase: A11Q_1394.
2) trans-Hexadec-2-enoyl-CoA <=> (S)-3-Hydroxyhexadecanoyl-CoA. (S)-3-Hydroxyhexadecanoyl-CoA <=> trans-Hexadec-2-enoyl-CoA + H2O (R04738, EC 4.2.1.17). Catalysed by 3-hydroxyacyl-CoA dehydrogenase / enoyl-CoA hydratase / 3-hydroxybutyryl-CoA epimerase: A11Q_1084.
3) (S)-3-Hydroxyhexadecanoyl-CoA <=> 3-Oxopalmitoyl-CoA. (S)-3-Hydroxyhexadecanoyl-CoA + NAD+ <=> 3-Oxopalmitoyl-CoA + NADH + H+ (R04737, EC 1.1.1.35). Catalysed by 3-hydroxyacyl-CoA dehydrogenase / enoyl-CoA hydratase / 3-hydroxybutyryl-CoA epimerase: A11Q_1084.
4) 3-Oxopalmitoyl-CoA <=> Tetradecanoyl-CoA + Acetyl-CoA. Tetradecanoyl-CoA + Acetyl-CoA <=> CoA + 3-Oxopalmitoyl-CoA (R03991, EC 2.3.1.16). Catalysed by acetyl-CoA acyltransferase: A11Q_1083.
5) Tetradecanoyl-CoA => trans-Tetradec-2-enoyl-CoA. Tetradecanoyl-CoA + FAD <=> trans-Tetradec-2-enoyl-CoA + FADH2 (R03990, EC 1.3.99.-). Catalysed by acyl-CoA dehydrogenase: A11Q_1394.
6) trans-Tetradec-2-enoyl-CoA <=> (S)-3-Hydroxytetradecanoyl-CoA. (S)-3-Hydroxytetradecanoyl-CoA <=> trans-Tetradec-2-enoyl-CoA + H2O (R04740, EC 4.2.1.17). Catalysed by 3-hydroxyacyl-CoA dehydrogenase / enoyl-CoA hydratase / 3-hydroxybutyryl-CoA epimerase: A11Q_1084.
7) (S)-3-Hydroxytetradecanoyl-CoA <=> 3-Oxotetradecanoyl-CoA. (S)-3-Hydroxytetradecanoyl-CoA + NAD+ <=> 3-Oxotetradecanoyl-CoA + NADH (R04739, EC 1.1.1.35). Catalysed by 3-hydroxyacyl-CoA dehydrogenase / enoyl-CoA hydratase / 3-hydroxybutyryl-CoA epimerase: A11Q_1084.
8) 3-Oxotetradecanoyl-CoA <=> Lauroyl-CoA + Acetyl-CoA. Lauroyl-CoA + Acetyl-CoA <=> CoA + 3-Oxotetradecanoyl-CoA (R03858, EC 2.3.1.16). Catalysed by acetyl-CoA acyltransferase: A11Q_1083.
9) Lauroyl-CoA => 2-trans-Dodecenoyl-CoA. Lauroyl-CoA + FAD <=> 2-trans-Dodecenoyl-CoA + FADH2 (R03857, EC 1.3.99.-). Catalysed by acyl-CoA dehydrogenase: A11Q_1394.
10) 2-trans-Dodecenoyl-CoA <=> (S)-3-Hydroxydodecanoyl-CoA. (S)-3-Hydroxydodecanoyl-CoA <=> 2-trans-Dodecenoyl-CoA + H2O (R04170, EC 4.2.1.17). Catalysed by 3-hydroxyacyl-CoA dehydrogenase / enoyl-CoA hydratase / 3-hydroxybutyryl-CoA epimerase: A11Q_1084.
11) (S)-3-Hydroxydodecanoyl-CoA <=> 3-Oxododecanoyl-CoA. (S)-3-Hydroxydodecanoyl-CoA + NAD+ <=> 3-Oxododecanoyl-CoA + NADH + H+ (R04741, EC 1.1.1.35). Catalysed by 3-hydroxyacyl-CoA dehydrogenase / enoyl-CoA hydratase / 3-hydroxybutyryl-CoA epimerase: A11Q_1084.
12) 3-Oxododecanoyl-CoA <=> Decanoyl-CoA + Acetyl-CoA. Decanoyl-CoA + Acetyl-CoA <=> CoA + 3-Oxododecanoyl-CoA (R04742, EC 2.3.1.16). Catalysed by acetyl-CoA acyltransferase: A11Q_1083.
13) Decanoyl-CoA => trans-Dec-2-enoyl-CoA. Decanoyl-CoA + FAD <=> trans-Dec-2-enoyl-CoA + FADH2 (R04754, EC 1.3.99.-). Catalysed by acyl-CoA dehydrogenase: A11Q_1394.
14) trans-Dec-2-enoyl-CoA <=> (S)-Hydroxydecanoyl-CoA. (S)-Hydroxydecanoyl-CoA <=> trans-Dec-2-enoyl-CoA + H2O (R04744, EC 4.2.1.17). Catalysed by 3-hydroxyacyl-CoA dehydrogenase / enoyl-CoA hydratase / 3-hydroxybutyryl-CoA epimerase: A11Q_1084.
15) (S)-Hydroxydecanoyl-CoA <=> 3-Oxodecanoyl-CoA. Reaction R04743.
16) 3-Oxodecanoyl-CoA <=> Octanoyl-CoA + Acetyl-CoA. Octanoyl-CoA + Acetyl-CoA <=> CoA + 3-Oxodecanoyl-CoA (R03778, EC 2.3.1.16). Catalysed by acetyl-CoA acyltransferase: A11Q_1083.
17) Octanoyl-CoA => trans-Oct-2-enoyl-CoA. Octanoyl-CoA + FAD <=> trans-Oct-2-enoyl-CoA + FADH2 (R03777, EC 1.3.99.-). Catalysed by acyl-CoA dehydrogenase: A11Q_1394.
18) trans-Oct-2-enoyl-CoA <=> (S)-3-Hydroxyoctanoyl-CoA. (S)-3-Hydroxyoctanoyl-CoA <=> trans-Oct-2-enoyl-CoA + H2O (R04746, EC 4.2.1.17). Catalysed by 3-hydroxyacyl-CoA dehydrogenase / enoyl-CoA hydratase / 3-hydroxybutyryl-CoA epimerase: A11Q_1084.
19) (S)-3-Hydroxyoctanoyl-CoA <=> 3-Oxooctanoyl-CoA. (S)-3-Hydroxyoctanoyl-CoA + NAD+ <=> 3-Oxooctanoyl-CoA + NADH + H+ (R04745, EC 1.1.1.35). Catalysed by 3-hydroxyacyl-CoA dehydrogenase / enoyl-CoA hydratase / 3-hydroxybutyryl-CoA epimerase: A11Q_1084.
20) 3-Oxooctanoyl-CoA <=> Hexanoyl-CoA + Acetyl-CoA. Hexanoyl-CoA + Acetyl-CoA <=> CoA + 3-Oxooctanoyl-CoA (R04747, EC 2.3.1.16). Catalysed by acetyl-CoA acyltransferase: A11Q_1083.
21) Hexanoyl-CoA => trans-Hex-2-enoyl-CoA. Hexanoyl-CoA + FAD <=> trans-Hex-2-enoyl-CoA + FADH2 (R04751, EC 1.3.99.-). Catalysed by acyl-CoA dehydrogenase: A11Q_1394.
22) trans-Hex-2-enoyl-CoA <=> (S)-Hydroxyhexanoyl-CoA. (S)-Hydroxyhexanoyl-CoA <=> trans-Hex-2-enoyl-CoA + H2O (R04749, EC 4.2.1.17). Catalysed by 3-hydroxyacyl-CoA dehydrogenase / enoyl-CoA hydratase / 3-hydroxybutyryl-CoA epimerase: A11Q_1084.
23) (S)-Hydroxyhexanoyl-CoA <=> 3-Oxohexanoyl-CoA. (S)-Hydroxyhexanoyl-CoA + NAD+ <=> 3-Oxohexanoyl-CoA + NADH + H+ (R04748, EC 1.1.1.35). Catalysed by 3-hydroxyacyl-CoA dehydrogenase / enoyl-CoA hydratase / 3-hydroxybutyryl-CoA epimerase: A11Q_1084.
24) 3-Oxohexanoyl-CoA <=> Butanoyl-CoA + Acetyl-CoA. Acetyl-CoA + Butanoyl-CoA <=> CoA + 3-Oxohexanoyl-CoA (R01177, EC 2.3.1.16, 2.3.1.9). Catalysed by acetyl-CoA C-acetyltransferase: A11Q_1274, A11Q_2327; acetyl-CoA acyltransferase: A11Q_1083.
25) Butanoyl-CoA <=> Crotonoyl-CoA. Butanoyl-CoA + FAD <=> FADH2 + Crotonoyl-CoA (R01175, EC 1.3.99.-). Catalysed by acyl-CoA dehydrogenase: A11Q_1394.
26) Crotonoyl-CoA <=> (S)-3-Hydroxybutanoyl-CoA. (S)-3-Hydroxybutanoyl-CoA <=> Crotonoyl-CoA + H2O (R03026, EC 4.2.1.17). Catalysed by 3-hydroxyacyl-CoA dehydrogenase / enoyl-CoA hydratase / 3-hydroxybutyryl-CoA epimerase: A11Q_1084.
27) (S)-3-Hydroxybutanoyl-CoA <=> Acetoacetyl-CoA. (S)-3-Hydroxybutanoyl-CoA + NAD+ <=> Acetoacetyl-CoA + NADH + H+ (R01975, EC 1.1.1.35). Catalysed by 3-hydroxyacyl-CoA dehydrogenase / enoyl-CoA hydratase / 3-hydroxybutyryl-CoA epimerase: A11Q_1084.
28) Acetoacetyl-CoA <=> Acetyl-CoA. 2 Acetyl-CoA <=> CoA + Acetoacetyl-CoA (R00238, EC 2.3.1.16, 2.3.1.9). Catalysed by acetyl-CoA C-acetyltransferase: A11Q_1274, A11Q_2327; acetyl-CoA acyltransferase: A11Q_1083.

Fatty acid biosynthesis, initiation (module M00082, partly present):
1) Acetyl-CoA => Malonyl-CoA. ATP + Acetyl-CoA + HCO3- <=> ADP + Orthophosphate + Malonyl-CoA (R00742, EC 6.4.1.2). Catalysed by acetyl-CoA carboxylase, biotin carboxylase subunit: A11Q_2562.
2) Malonyl-CoA => Malonyl-[acyl-carrier protein]. Malonyl-CoA + Acyl-carrier protein <=> CoA + Malonyl-[acyl-carrier protein] (R01626, EC 2.3.1.39). Catalysed by [acyl-carrier-protein] S-malonyltransferase: A11Q_1321.
3) From the substrate of step 1: Acetyl-CoA => Acetyl-[acyl-carrier protein]. Reaction R01624.
4) Acetyl-[acyl-carrier protein] + Malonyl-[acyl-carrier protein] => Acetoacetyl-[acp]. Acetyl-[acyl-carrier protein] + Malonyl-[acyl-carrier protein] <=> Acetoacetyl-[acp] + CO2 + Acyl-carrier protein (R04355, EC 2.3.1.179). Catalysed by 3-oxoacyl-[acyl-carrier-protein] synthase II: A11Q_1324.
- Alternative to steps 3-4: Acetyl-CoA + Malonyl-[acyl-carrier protein] => Acetoacetyl-[acp]. Acetyl-CoA + Malonyl-[acyl-carrier protein] <=> Acetoacetyl-[acp] + CoA + CO2 (R10707, EC 2.3.1.180). Catalysed by 3-oxoacyl-[acyl-carrier-protein] synthase III: A11Q_1320.

Further reactions:
- Acetoacetyl-[acp] => (3R)-3-Hydroxybutanoyl-[acyl-carrier protein]. (3R)-3-Hydroxybutanoyl-[acyl-carrier protein] + NADP+ <=> Acetoacetyl-[acp] + NADPH + H+ (R04533, EC 1.1.1.100). Catalysed by 3-oxoacyl-[acyl-carrier protein] reductase: A11Q_1322.
- Butyryl-[acp] + Malonyl-[acyl-carrier protein] => 3-Oxohexanoyl-[acp]. Butyryl-[acp] + Malonyl-[acyl-carrier protein] <=> 3-Oxohexanoyl-[acp] + CO2 + Acyl-carrier protein (R04952, EC 2.3.1.179). Catalysed by 3-oxoacyl-[acyl-carrier-protein] synthase II: A11Q_1324.
- 3-Oxohexanoyl-[acp] => (3R)-3-Hydroxyhexanoyl-[acyl-carrier protein]. (3R)-3-Hydroxyhexanoyl-[acyl-carrier protein] + NADP+ <=> 3-Oxohexanoyl-[acp] + NADPH + H+ (R04953, EC 1.1.1.100). Catalysed by 3-oxoacyl-[acyl-carrier protein] reductase: A11Q_1322.
- Hexanoyl-[acp] + Malonyl-[acyl-carrier protein] => 3-Oxooctanoyl-[acp]. Hexanoyl-[acp] + Malonyl-[acyl-carrier protein] <=> 3-Oxooctanoyl-[acp] + CO2 + Acyl-carrier protein (R04957, EC 2.3.1.179). Catalysed by 3-oxoacyl-[acyl-carrier-protein] synthase II: A11Q_1324.
- 3-Oxooctanoyl-[acp] => (3R)-3-Hydroxyoctanoyl-[acyl-carrier protein]. (3R)-3-Hydroxyoctanoyl-[acyl-carrier protein] + NADP+ <=> 3-Oxooctanoyl-[acp] + NADPH + H+ (R04536, EC 1.1.1.100). Catalysed by 3-oxoacyl-[acyl-carrier protein] reductase: A11Q_1322.
- Octanoyl-[acp] + Malonyl-[acyl-carrier protein] => 3-Oxodecanoyl-[acp]. Octanoyl-[acp] + Malonyl-[acyl-carrier protein] <=> 3-Oxodecanoyl-[acp] + CO2 + Acyl-carrier protein (R04960, EC 2.3.1.179). Catalysed by 3-oxoacyl-[acyl-carrier-protein] synthase II: A11Q_1324.
- 3-Oxodecanoyl-[acp] => (3R)-3-Hydroxydecanoyl-[acyl-carrier protein]. (3R)-3-Hydroxydecanoyl-[acyl-carrier protein] + NADP+ <=> 3-Oxodecanoyl-[acp] + NADPH (R04534, EC 1.1.1.100). Catalysed by 3-oxoacyl-[acyl-carrier protein] reductase: A11Q_1322.
- Decanoyl-[acp] + Malonyl-[acyl-carrier protein] => 3-Oxododecanoyl-[acp]. Decanoyl-[acp] + Malonyl-[acyl-carrier protein] <=> 3-Oxododecanoyl-[acp] + CO2 + Acyl-carrier protein (R04963, EC 2.3.1.179). Catalysed by 3-oxoacyl-[acyl-carrier-protein] synthase II: A11Q_1324.
- 3-Oxododecanoyl-[acp] => (3R)-3-Hydroxydodecanoyl-[acyl-carrier protein]. (3R)-3-Hydroxydodecanoyl-[acyl-carrier protein] + NADP+ <=> 3-Oxododecanoyl-[acp] + NADPH + H+ (R04964, EC 1.1.1.100). Catalysed by 3-oxoacyl-[acyl-carrier protein] reductase: A11Q_1322.
- Dodecanoyl-[acyl-carrier protein] + Malonyl-[acyl-carrier protein] => 3-Oxotetradecanoyl-[acp]. Dodecanoyl-[acyl-carrier protein] + Malonyl-[acyl-carrier protein] <=> 3-Oxotetradecanoyl-[acp] + CO2 + Acyl-carrier protein (R04726, EC 2.3.1.179). Catalysed by 3-oxoacyl-[acyl-carrier-protein] synthase II: A11Q_1324.
- 3-Oxotetradecanoyl-[acp] => (3R)-3-Hydroxytetradecanoyl-[acyl-carrier protein]. (3R)-3-Hydroxytetradecanoyl-[acyl-carrier protein] + NADP+ <=> 3-Oxotetradecanoyl-[acp] + NADPH + H+ (R04566, EC 1.1.1.100). Catalysed by 3-oxoacyl-[acyl-carrier protein] reductase: A11Q_1322.
- Tetradecanoyl-[acp] + Malonyl-[acyl-carrier protein] => 3-Oxohexadecanoyl-[acp]. Tetradecanoyl-[acp] + Malonyl-[acyl-carrier protein] <=> 3-Oxohexadecanoyl-[acp] + CO2 + Acyl-carrier protein (R04968, EC 2.3.1.179). Catalysed by 3-oxoacyl-[acyl-carrier-protein] synthase II: A11Q_1324.
- 3-Oxohexadecanoyl-[acp] => (3R)-3-Hydroxypalmitoyl-[acyl-carrier protein]. (3R)-3-Hydroxypalmitoyl-[acyl-carrier protein] + NADP+ <=> 3-Oxohexadecanoyl-[acp] + NADPH + H+ (R04543, EC 1.1.1.100). Catalysed by 3-oxoacyl-[acyl-carrier protein] reductase: A11Q_1322.
- Hexadecanoic acid => Palmitoyl-CoA. ATP + Hexadecanoic acid + CoA <=> AMP + Palmitoyl-CoA + Diphosphate (R01280, EC 6.2.1.3). Catalysed by long-chain-fatty-acid---CoA ligase: A11Q_1071, A11Q_1999.
- Hexadecanoyl-[acp] => 3-Oxostearoyl-[acp]. Hexadecanoyl-[acp] + Malonyl-[acyl-carrier protein] <=> 3-Oxostearoyl-[acp] + Acyl-carrier protein + CO2 (R07762, EC 2.3.1.179). Catalysed by 3-oxoacyl-[acyl-carrier-protein] synthase II: A11Q_1324.
- 3-Oxostearoyl-[acp] => (3R)-3-Hydroxyoctadecanoyl-[acyl-carrier protein]. 3-Oxostearoyl-[acp] + NADPH + H+ <=> (3R)-3-Hydroxyoctadecanoyl-[acyl-carrier protein] + NADP+ (R07763, EC 1.1.1.100). Catalysed by 3-oxoacyl-[acyl-carrier protein] reductase: A11Q_1322.
- Links Stearoyl-CoA and Oleoyl-CoA. Stearoyl-CoA + 2 Ferrocytochrome b5 + Oxygen + 2 H+ <=> Oleoyl-CoA + 2 Ferricytochrome b5 + 2 H2O (R02222, EC 1.14.19.1). Catalysed by stearoyl-CoA desaturase (Delta-9 desaturase): A11Q_2266.

Modules complete in this genome:
- beta-Oxidation, acyl-CoA synthesis (M00086)
- beta-Oxidation (M00087)
